A KEGG organism pathway
Organism: Streptomyces noursei NK660 (Prokaryotes > Bacteria > Actinomycetota > Streptomyces)
Projected from a reference pathway through KEGG orthologs, so not all of it need apply to this organism.

Reactions:
* Homogentisate => 4-Maleylacetoacetate. Homogentisate + Oxygen <=> 4-Maleylacetoacetate (R02519, EC 1.13.11.5). Catalysed by homogentisate 1,2-dioxygenase: DC74_2196.
* 4-Fumarylacetoacetate => Fumarate + Acetoacetate. Acetoacetate + Fumarate <=> 4-Fumarylacetoacetate + H2O (R01364, EC 3.7.1.2). Catalysed by fumarylacetoacetase: DC74_3872.
* Acrylonitrile => Acrylamide. Acrylamide <=> Acrylonitrile + H2O (R05379, EC 4.2.1.84). Catalysed by nitrile hydratase subunit alpha: DC74_1033; nitrile hydratase subunit beta: DC74_1032.
* Acrylamide => Acrylic acid. Acrylic acid + Ammonia <=> Acrylamide + H2O (R05551, EC 3.5.1.4). Catalysed by amidase: DC74_7586, DC74_7593, DC74_198, DC74_2186, DC74_6452, DC74_1851, DC74_110.
* Phenylacetonitrile => 2-Phenylacetamide. Phenylacetonitrile + H2O <=> 2-Phenylacetamide (R07854, EC 4.2.1.84). Catalysed by nitrile hydratase subunit alpha: DC74_1033; nitrile hydratase subunit beta: DC74_1032.
* 2-Phenylacetamide => Phenylacetic acid. 2-Phenylacetamide + H2O <=> Phenylacetic acid + Ammonia (R02540, EC 3.5.1.4). Catalysed by amidase: DC74_7586, DC74_7593, DC74_198, DC74_2186, DC74_6452, DC74_1851, DC74_110.

Name of this pathway: Styrene degradation - Streptomyces noursei NK660
KEGG pathway salu00643
Class: Metabolism > Xenobiotics biodegradation and metabolism
